blankName (saracardoso/Metabolic_Models): Fatty acid desaturation (even-chain)
Organism: Homo sapiens
12 reactions and 6 genes.

1. MAR02281, EC 1.14.19.1
   H+ + myristoyl-CoA + NADPH + O2 -> (9E)-tetradecenoyl-CoA + 2 H2O + NADP+  (cytosol)
   Genes: SCD or SCD5

2. MAR02282, EC 1.14.19.1
   H+ + myristoyl-CoA + NADPH + O2 -> (7Z)-tetradecenoyl-CoA + 2 H2O + NADP+  (cytosol)
   Genes: SCD or SCD5

3. MAR02284, EC 1.14.19.1
   H+ + myristoyl-CoA + NADPH + O2 -> 5-tetradecenoyl-CoA + 2 H2O + NADP+  (cytosol)
   Genes: SCD or SCD5

4. MAR02286, EC 1.14.19.1
   H+ + NADPH + O2 + palmitoyl-CoA -> 2 H2O + NADP+ + palmitoleoyl-CoA  (cytosol)
   Genes: SCD or SCD5

5. MAR02287, EC 1.14.19.1
   H+ + NADPH + O2 + palmitoyl-CoA -> 7-hexadecenoyl-CoA + 2 H2O + NADP+  (cytosol)
   Genes: SCD or SCD5

6. MAR02292, EC 1.14.19.1
   H+ + NADPH + O2 + stearoyl-CoA -> (13Z)-octadecenoyl-CoA + 2 H2O + NADP+  (cytosol)
   Genes: SCD or SCD5

7. MAR02293, EC 1.14.19.1
   H+ + NADPH + O2 + stearoyl-CoA -> cis-vaccenoyl-CoA + 2 H2O + NADP+  (cytosol)
   Genes: SCD or SCD5

8. MAR02294, EC 1.14.19.1
   H+ + NADPH + O2 + stearoyl-CoA -> 2 H2O + NADP+ + oleoyl-CoA  (cytosol)
   Genes: SCD or SCD5 or FADS6 Closed in the default model.

9. MAR02359, EC 1.14.19.-
   H+ + NADPH + O2 + oleoyl-CoA -> (6Z,9Z)-octadecadienoyl-CoA + 2 H2O + NADP+  (cytosol)
   Genes: FADS2 or FADS1 or FADS3

10. MAR02295, EC 1.14.19.1
   H+ + NADPH + O2 + stearoyl-CoA -> (9E)-octadecenoyl-CoA + 2 H2O + NADP+  (cytosol)
   Genes: SCD or SCD5

11. MAR02296, EC 1.14.19.1
   H+ + NADPH + O2 + stearoyl-CoA -> (7Z)-octadecenoyl-CoA + 2 H2O + NADP+  (cytosol)
   Genes: SCD or SCD5

12. MAR02365, EC 1.14.19.-
   (8Z,11Z)-eicosadienoyl-CoA + H+ + NADPH + O2 -> (5Z,8Z,11Z)-eicosatrienoyl-CoA + 2 H2O + NADP+  (cytosol)
   Genes: FADS2 or FADS1 or FADS3

Genes: SCD, SCD5, FADS6, FADS2, FADS1, FADS3